Sphingolipid metabolism in Lactobacillus sp. HMSC056D05
Subsystem of Lactobacillus sp. HMSC056D05 (Tjmoutinho/Lactobacillus), a genome-scale metabolic model of Lactobacillus sp. HMSC056D05. It holds 4 reactions and 3 genes.
The model file names no subsystems; reactions are grouped by the subsystem or pathway that their identifiers have in BiGG, VMH, KEGG or MetaCyc, so a group may be only a fragment of its pathway.

- H2O + LacCer <-> Galactose + Glucocerebroside in the cytosol. beta-D-Galactosyl-1,4-beta-D-glucosylceramide galactohydrolase (EC 3.2.1.23), encoded by 1739473_._3_._peg_._752.
- H2O + LacCer <-> beta D-Galactose + Glucocerebroside in the cytosol. beta-D-Galactosyl-1,4-beta-D-glucosylceramide galactohydrolase (EC 3.2.1.23), encoded by 1739473_._3_._peg_._752.
- H2O + Sphingomyelin <-> H+ + Ceramide + Phosphocholine in the cytosol. Sphingomyelin cholinephosphohydrolase (EC 3.1.4.12), encoded by 1739473_._3_._peg_._1690.
- Neu5Ac + Cerebroside <-> H2O + GM4 in the cytosol. Acylneuraminyl hydrolase (EC 3.2.1.18), encoded by 1739473_._3_._peg_._2477.

Genes: 1739473_._3_._peg_._752, 1739473_._3_._peg_._1690, 1739473_._3_._peg_._2477